Degradation of aromatic compounds - Halomonas binhaiensis
KEGG pathway hbh01220
Organism: Halomonas binhaiensis (Prokaryotes > Bacteria > other Gammaproteobacteria > Halomonas)
Derived from the reference map by orthology, which does not show that the pathway is active here.
Class: Pathway map

Microorganisms are known to be capable of degrading diverse chemical substances including man-made chemicals in the environment that are mostly aromatic compounds. This diagram illustrates combination patterns of reaction modules for biodegradation of aromatic compounds, consisting of three main types of ring dihydroxylation modules, followed by meta- or ortho-cleavage modules, together with an optional preprocessing module for converting methyl group to carboxyl group on the aromatic ring.

## Trans-cinnamate degradation, trans-cinnamate => acetyl-CoA (module M00545, complete in this genome)
1. trans-Cinnamate => cis-3-(3-Carboxyethenyl)-3,5-cyclohexadiene-1,2-diol. trans-Cinnamate + Oxygen + NADH + H+ <=> cis-3-(3-Carboxyethenyl)-3,5-cyclohexadiene-1,2-diol + NAD+ (R06783, EC 1.14.12.19). Catalysed by 3-phenylpropionate/trans-cinnamate dioxygenase ferredoxin reductase component: E4T21_01340.
2. cis-3-(3-Carboxyethenyl)-3,5-cyclohexadiene-1,2-diol => trans-2,3-Dihydroxycinnamate. Reaction R06785. No gene is listed for this step.
3. From the substrate of step 1: trans-Cinnamate => trans-3-Hydroxycinnamate. Reaction R06781. No gene is listed for this step.
4. trans-3-Hydroxycinnamate => trans-2,3-Dihydroxycinnamate. trans-3-Hydroxycinnamate + Oxygen + NADH + H+ <=> trans-2,3-Dihydroxycinnamate + H2O + NAD+ (R06787, EC 1.14.13.127). Catalysed by 3-(3-hydroxy-phenyl)propionate hydroxylase: E4T21_00760.
5. trans-2,3-Dihydroxycinnamate => 2-Hydroxy-6-ketononatrienedioate. trans-2,3-Dihydroxycinnamate + Oxygen <=> 2-Hydroxy-6-ketononatrienedioate (R06788, EC 1.13.11.16). Catalysed by 2,3-dihydroxyphenylpropionate 1,2-dioxygenase: E4T21_00765.
6. 2-Hydroxy-6-ketononatrienedioate => 2-Hydroxy-2,4-pentadienoate. 2-Hydroxy-6-ketononatrienedioate + H2O <=> 2-Hydroxy-2,4-pentadienoate + Fumarate (R06789, EC 3.7.1.14). Catalysed by 2-hydroxy-6-oxonona-2,4-dienedioate hydrolase: E4T21_00770.
7. 2-Hydroxy-2,4-pentadienoate => 4-Hydroxy-2-oxopentanoate. 2-Hydroxy-2,4-pentadienoate + H2O <=> 4-Hydroxy-2-oxopentanoate (R02601, EC 4.2.1.80). Catalysed by 2-keto-4-pentenoate hydratase: mhpD (E4T21_00775).
8. 4-Hydroxy-2-oxopentanoate => Acetaldehyde. Acetaldehyde + Pyruvate <=> 4-Hydroxy-2-oxopentanoate (R00750, EC 4.1.3.39). Catalysed by 4-hydroxy 2-oxovalerate aldolase: dmpG (E4T21_00785).
9. Acetaldehyde => Acetyl-CoA. Acetaldehyde + CoA + NAD+ <=> Acetyl-CoA + NADH + H+ (R00228, EC 1.2.1.10). Catalysed by acetaldehyde dehydrogenase: E4T21_00780.

## Catechol ortho-cleavage, catechol => 3-oxoadipate (module M00568, complete in this genome)
1. Catechol => cis,cis-Muconate. Catechol + Oxygen <=> cis,cis-Muconate (R00817, EC 1.13.11.1). Catalysed by catechol 1,2-dioxygenase: catA (E4T21_01730).
2. cis,cis-Muconate <=> (S)-5-Oxo-2,5-dihydrofuran-2-acetate (R06989, EC 5.5.1.1). Catalysed by muconate cycloisomerase: E4T21_01720.
3. (S)-5-Oxo-2,5-dihydrofuran-2-acetate <=> 2-Oxo-2,3-dihydrofuran-5-acetate (R06990, EC 5.3.3.4). Catalysed by muconolactone D-isomerase: catC (E4T21_01725).
4. 2-Oxo-2,3-dihydrofuran-5-acetate => 3-Oxoadipate. 2-Oxo-2,3-dihydrofuran-5-acetate + H2O <=> 3-Oxoadipate (R02991, EC 3.1.1.24). Catalysed by 3-oxoadipate enol-lactonase: E4T21_13390.

## Benzoate degradation, benzoate => catechol / methylbenzoate => methylcatechol (module M00551, partly present)
1. Benzoate => (1R,6S)-1,6-Dihydroxycyclohexa-2,4-diene-1-carboxylate. Benzoate + NADH + H+ + Oxygen <=> (1R,6S)-1,6-Dihydroxycyclohexa-2,4-diene-1-carboxylate + NAD+ (R05621, EC 1.14.12.10). Catalysed by benzoate/toluate 1,2-dioxygenase subunit alpha: E4T21_01735; benzoate/toluate 1,2-dioxygenase subunit beta: benB (E4T21_01740); benzoate/toluate 1,2-dioxygenase reductase component: E4T21_01745.
2. (1R,6S)-1,6-Dihydroxycyclohexa-2,4-diene-1-carboxylate => Catechol. Reaction R00813. No gene is listed for this step.
3. New starting compound: Toluate => cis-1,2-Dihydroxy-4-methylcyclohexa-3,5-diene-1-carboxylate. Toluate + Oxygen + NADH + H+ <=> cis-1,2-Dihydroxy-4-methylcyclohexa-3,5-diene-1-carboxylate + NAD+ (R05290, EC 1.14.12.-). Catalysed by benzoate/toluate 1,2-dioxygenase subunit alpha: E4T21_01735; benzoate/toluate 1,2-dioxygenase subunit beta: benB; benzoate/toluate 1,2-dioxygenase reductase component: E4T21_01745.
4. cis-1,2-Dihydroxy-4-methylcyclohexa-3,5-diene-1-carboxylate => 4-Methylcatechol. Reaction R05292. No gene is listed for this step.
5. New starting compound: o-Toluate => 1,2-Dihydroxy-6-methylcyclohexa-3,5-dienecarboxylate. o-Toluate + Oxygen + NADH + H+ <=> 1,2-Dihydroxy-6-methylcyclohexa-3,5-dienecarboxylate + NAD+ (R05428, EC 1.14.12.-). Catalysed by benzoate/toluate 1,2-dioxygenase subunit alpha: E4T21_01735; benzoate/toluate 1,2-dioxygenase subunit beta: benB; benzoate/toluate 1,2-dioxygenase reductase component: E4T21_01745.
6. 1,2-Dihydroxy-6-methylcyclohexa-3,5-dienecarboxylate => 2,3-Dihydroxytoluene. Reaction R05314. No gene is listed for this step.
7. New starting compound: m-Methylbenzoate => 1,6-Dihydroxy-5-methylcyclohexa-2,4-dienecarboxylate. m-Methylbenzoate + NADH + Oxygen + H+ <=> 1,6-Dihydroxy-5-methylcyclohexa-2,4-dienecarboxylate + NAD+ (R05665, EC 1.14.12.-). Catalysed by benzoate/toluate 1,2-dioxygenase subunit alpha: E4T21_01735; benzoate/toluate 1,2-dioxygenase subunit beta: benB; benzoate/toluate 1,2-dioxygenase reductase component: E4T21_01745.
8. 1,6-Dihydroxy-5-methylcyclohexa-2,4-dienecarboxylate => 2,3-Dihydroxytoluene. Reaction R05309. No gene is listed for this step.

## Further reactions
* 2-Hydroxymuconate <=> gamma-Oxalocrotonate (R03966, EC 5.3.2.6). Catalysed by 4-oxalocrotonate tautomerase: E4T21_20820.
* 2-Hydroxy-5-methyl-cis,cis-muconate <=> 2-Oxo-5-methyl-cis-muconate (R05389, EC 5.3.2.6). Catalysed by 4-oxalocrotonate tautomerase: E4T21_20820.
* p-Tolualdehyde => Toluate. p-Tolualdehyde + NADP+ + H2O <=> Toluate + NADPH + H+ (R05289, EC 1.2.1.28). Catalysed by benzaldehyde dehydrogenase (NAD): E4T21_09785.
* 2-Methylbenzaldehyde => o-Toluate. 2-Methylbenzaldehyde + NADP+ + H2O <=> o-Toluate + NADPH + H+ (R05663, EC 1.2.1.28). Catalysed by benzaldehyde dehydrogenase (NAD): E4T21_09785.
* 3-Methylbenzaldehyde => m-Methylbenzoate. 3-Methylbenzaldehyde + NADP+ + H2O <=> m-Methylbenzoate + NADPH + H+ (R05664, EC 1.2.1.28). Catalysed by benzaldehyde dehydrogenase (NAD): E4T21_09785.
* Benzaldehyde => Benzoate. Benzaldehyde + NAD+ + H2O <=> Benzoate + NADH + H+ (R01419, EC 1.2.1.28). Catalysed by benzaldehyde dehydrogenase (NAD): E4T21_09785.
* Succinate + 2-Hydroxy-2,4-pentadienoate => 2-Hydroxy-6-oxonona-2,4-diene-1,9-dioate. 2-Hydroxy-2,4-pentadienoate + Succinate <=> 2-Hydroxy-6-oxonona-2,4-diene-1,9-dioate + H2O (R02603, EC 3.7.1.14). Catalysed by 2-hydroxy-6-oxonona-2,4-dienedioate hydrolase: E4T21_00770.
* 4-Methylcatechol => 3-Methyl-cis,cis-hexadienedioate. 4-Methylcatechol + Oxygen <=> 3-Methyl-cis,cis-hexadienedioate (R05299, EC 1.13.11.1). Catalysed by catechol 1,2-dioxygenase: catA.
* 3-Methyl-cis,cis-hexadienedioate <=> 3-Methylmuconolactone (R09229, EC 5.5.1.1). Catalysed by muconate cycloisomerase: E4T21_01720.
* Toluate => cis-1,2-Dihydroxy-4-methylcyclohexa-3,5-diene-1-carboxylate. Toluate + Oxygen + NADPH + H+ <=> cis-1,2-Dihydroxy-4-methylcyclohexa-3,5-diene-1-carboxylate + NADP+ (R05291, EC 1.14.12.-). Catalysed by benzoate/toluate 1,2-dioxygenase subunit alpha: E4T21_01735; benzoate/toluate 1,2-dioxygenase subunit beta: benB; benzoate/toluate 1,2-dioxygenase reductase component: E4T21_01745.
* 3,4-Dihydroxybenzoate => 3-Carboxy-cis,cis-muconate. 3,4-Dihydroxybenzoate + Oxygen <=> 3-Carboxy-cis,cis-muconate (R01631, EC 1.13.11.3). Catalysed by protocatechuate 3,4-dioxygenase, alpha subunit: pcaG (E4T21_16290); protocatechuate 3,4-dioxygenase, beta subunit: pcaH (E4T21_16295).
* 2-Carboxy-2,5-dihydro-5-oxofuran-2-acetate => 2-Oxo-2,3-dihydrofuran-5-acetate. 2-Carboxy-2,5-dihydro-5-oxofuran-2-acetate <=> 2-Oxo-2,3-dihydrofuran-5-acetate + CO2 (R03470, EC 4.1.1.44). Catalysed by 4-carboxymuconolactone decarboxylase: E4T21_12610.
* 4-Hydroxybenzoate => 3,4-Dihydroxybenzoate. 4-Hydroxybenzoate + Oxygen + NADPH + H+ <=> 3,4-Dihydroxybenzoate + NADP+ + H2O (R01298, EC 1.14.13.2). Catalysed by p-hydroxybenzoate 3-monooxygenase: pobA (E4T21_16475).
* Benzoate => (1R,6S)-1,6-Dihydroxycyclohexa-2,4-diene-1-carboxylate. Benzoate + NADPH + H+ + Oxygen <=> (1R,6S)-1,6-Dihydroxycyclohexa-2,4-diene-1-carboxylate + NADP+ (R05622, EC 1.14.12.10). Catalysed by benzoate/toluate 1,2-dioxygenase subunit alpha: E4T21_01735; benzoate/toluate 1,2-dioxygenase subunit beta: benB; benzoate/toluate 1,2-dioxygenase reductase component: E4T21_01745.
* 3-Hydroxybenzaldehyde => 3-Hydroxybenzoate. 3-Hydroxybenzaldehyde + NAD+ + H2O <=> 3-Hydroxybenzoate + NADH + H+ (R07667, EC 1.2.1.28). Catalysed by benzaldehyde dehydrogenase (NAD): E4T21_09785.
* Salicylate => Catechol. Salicylate + Oxygen + NADH + H+ <=> Catechol + CO2 + NAD+ + H2O (R00818, EC 1.14.13.1). Catalysed by salicylate hydroxylase: salA (E4T21_16500).
* Phenol => 4-Hydroxybenzoate. 4-Hydroxybenzoate <=> Phenol + CO2 (R01238, EC 4.1.1.61). Catalysed by flavin prenyltransferase: E4T21_07955.
* epsilon-Caprolactone => 6-Hydroxyhexanoic acid. epsilon-Caprolactone + H2O <=> 6-Hydroxyhexanoic acid (R03751, EC 3.1.1.17). Catalysed by gluconolactonase: E4T21_04975, E4T21_15925.
* 1-Hydroxy-2-naphthoate => Naphthalene-1,2-diol. 1-Hydroxy-2-naphthoate + NADH + H+ + Oxygen <=> Naphthalene-1,2-diol + CO2 + NAD+ + H2O (R05632, EC 1.14.13.1). Catalysed by salicylate hydroxylase: salA.
* 3-(3-Hydroxyphenyl)propanoic acid => 3-(2,3-Dihydroxyphenyl)propanoate. 3-(3-Hydroxyphenyl)propanoic acid + Oxygen + NADH + H+ <=> 3-(2,3-Dihydroxyphenyl)propanoate + H2O + NAD+ (R06786, EC 1.14.13.127). Catalysed by 3-(3-hydroxy-phenyl)propionate hydroxylase: E4T21_00760.
* 3-(2,3-Dihydroxyphenyl)propanoate => 2-Hydroxy-6-oxonona-2,4-diene-1,9-dioate. 3-(2,3-Dihydroxyphenyl)propanoate + Oxygen <=> 2-Hydroxy-6-oxonona-2,4-diene-1,9-dioate (R04376, EC 1.13.11.16). Catalysed by 2,3-dihydroxyphenylpropionate 1,2-dioxygenase: E4T21_00765.
* Phenylpropanoate => cis-3-(Carboxy-ethyl)-3,5-cyclo-hexadiene-1,2-diol. Phenylpropanoate + Oxygen + NADH + H+ <=> cis-3-(Carboxy-ethyl)-3,5-cyclo-hexadiene-1,2-diol + NAD+ (R06782, EC 1.14.12.19). Catalysed by 3-phenylpropionate/trans-cinnamate dioxygenase ferredoxin reductase component: E4T21_01340.
* 3-Methylsalicylate => 2,3-Dihydroxytoluene. 3-Methylsalicylate + Oxygen + NADH + H+ <=> 2,3-Dihydroxytoluene + NAD+ + CO2 + H2O (R06915, EC 1.14.13.1). Catalysed by salicylate hydroxylase: salA.
* 1-Hydroxymethylnaphthalene => 1-Naphthaldehyde. 1-Hydroxymethylnaphthalene + NAD+ <=> 1-Naphthaldehyde + NADH + H+ (R06917, EC 1.1.1.1). Catalysed by S-(hydroxymethyl)glutathione dehydrogenase / alcohol dehydrogenase: E4T21_03690, E4T21_12395; alcohol dehydrogenase, propanol-preferring: adhP (E4T21_15520).
* (2-Naphthyl)methanol => 2-Naphthaldehyde. (2-Naphthyl)methanol + NAD+ <=> 2-Naphthaldehyde + NADH + H+ (R06927, EC 1.1.1.1). Catalysed by S-(hydroxymethyl)glutathione dehydrogenase / alcohol dehydrogenase: E4T21_03690, E4T21_12395; alcohol dehydrogenase, propanol-preferring: adhP.
* 2-Fluorobenzoate => 6-Fluorocyclohexadiene-cis,cis-1,2-diol-1-carboxylate. 2-Fluorobenzoate + NADH + H+ + Oxygen <=> 6-Fluorocyclohexadiene-cis,cis-1,2-diol-1-carboxylate + NAD+ (R08101, EC 1.14.12.10). Catalysed by benzoate/toluate 1,2-dioxygenase subunit alpha: E4T21_01735; benzoate/toluate 1,2-dioxygenase subunit beta: benB; benzoate/toluate 1,2-dioxygenase reductase component: E4T21_01745.
* 3-Fluorobenzoate => 5-Fluorocyclohexadiene-cis,cis-1,2-diol-1-carboxylate. 3-Fluorobenzoate + NADH + H+ + Oxygen <=> 5-Fluorocyclohexadiene-cis,cis-1,2-diol-1-carboxylate + NAD+ (R08109, EC 1.14.12.10). Catalysed by benzoate/toluate 1,2-dioxygenase subunit alpha: E4T21_01735; benzoate/toluate 1,2-dioxygenase subunit beta: benB; benzoate/toluate 1,2-dioxygenase reductase component: E4T21_01745.
* 4-Fluorobenzoate => 4-Fluorocyclohexadiene-cis,cis-1,2-diol-1-carboxylate. 4-Fluorobenzoate + NADH + H+ + Oxygen <=> 4-Fluorocyclohexadiene-cis,cis-1,2-diol-1-carboxylate + NAD+ (R08110, EC 1.14.12.10). Catalysed by benzoate/toluate 1,2-dioxygenase subunit alpha: E4T21_01735; benzoate/toluate 1,2-dioxygenase subunit beta: benB; benzoate/toluate 1,2-dioxygenase reductase component: E4T21_01745.

## Modules complete in this genome
* Trans-cinnamate degradation, trans-cinnamate => acetyl-CoA (M00545)
* Catechol ortho-cleavage, catechol => 3-oxoadipate (M00568)
